Methylobacterium_sp__Leaf92_SEED_model (roschlec/phdproject): Lysine biosynthesis
Organism: Methylobacterium sp. Leaf92
8 reactions and 9 genes.
The model file names no subsystems; reactions are grouped by the subsystem or pathway that their identifiers have in BiGG, VMH, KEGG or MetaCyc, so a group may be only a fragment of its pathway.

reaction | equation | compartment | EC | gene rule | PMID
rxn01972_c0: N6-Acetyl-LL-2,6-diaminoheptanedioate amidohydrolase | H2O + N-acetyl-LL-2,6-diaminopimelate <=> Acetate + LL-2,6-Diaminopimelate | cytosol_0 | 3.5.1.47 | fig|1736248.4.peg.1229 or fig|1736248.4.peg.2312 | -
rxn01974_c0: LL-2,6-Diaminoheptanedioate 2-epimerase | LL-2,6-Diaminopimelate <=> meso-2,6-Diaminopimelate | cytosol_0 | 5.1.1.7 | fig|1736248.4.peg.1259 | -
rxn02011_c0: UDP N acetylmuramoyl L alanyl D glutamate L meso 2 6 diaminoheptanedioate gamma ligase ADP forming | ATP + meso-2,6-Diaminopimelate + UDP-N-acetylmuramoyl-L-alanyl-D-glutamate => ADP + Phosphate + H+ + UDP-N-acetylmuramoyl-L-alanyl-D-gamma-glutamyl-meso-2-6-diaminopimelate | cytosol_0 | 6.3.2.13 | fig|1736248.4.peg.3847 | -
rxn03164_c0: UDP N acetylmuramoyl L alanyl D glutamyl meso 2 6 diaminoheptanedioate D alanyl D alanine ligaseADP forming | ATP + Ala-Ala + UDP-N-acetylmuramoyl-L-alanyl-D-gamma-glutamyl-meso-2-6-diaminopimelate => ADP + Phosphate + H+ + UDP-N-acetylmuramoyl-L-alanyl-D-glutamyl-6-carboxy-L-lysyl-D-alanyl- D-alanine | cytosol_0 | 6.3.2.10, 6.3.2.15 | fig|1736248.4.peg.3848 | -
rxn00313_c0: meso 2 6 diaminoheptanedioate carboxy lyase L lysine forming | H+ + meso-2,6-Diaminopimelate => CO2 + L-Lysine | cytosol_0 | 4.1.1.20 | fig|1736248.4.peg.4887 or fig|1736248.4.peg.4197 | -
rxn01973_c0: N-Succinyl-LL-2,6-diaminoheptanedioate amidohydrolase | H2O + N-Succinyl-L-2,6-diaminopimelate <=> Succinate + LL-2,6-Diaminopimelate | cytosol_0 | 3.5.1.18 | fig|1736248.4.peg.4358 | -
rxn03012_c0: rxn03012 | L-2-Amino-6-oxopimelate => H2O + H+ + tetrahydrodipicolinate | cytosol_0 | 3.5.99.- | unknown gene | -
rxn03031_c0: Succinyl CoA 2 3 4 5 tetrahydropyridine 2 6 dicarboxylate N succinyltransferase | CoA + N-Succinyl-L-2-amino-6-oxopimelate => H2O + Succinyl-CoA + tetrahydrodipicolinate | cytosol_0 | 2.3.1.117 | fig|1736248.4.peg.4424 or fig|1736248.4.peg.4424 | -

Genes: fig|1736248.4.peg.1259, fig|1736248.4.peg.1229, fig|1736248.4.peg.2312, fig|1736248.4.peg.3847, fig|1736248.4.peg.4887, fig|1736248.4.peg.4197, fig|1736248.4.peg.3848, fig|1736248.4.peg.4424, fig|1736248.4.peg.4358